Nicotinate and nicotinamide metabolism in Capnocytophaga sputigena
Subsystem of 1019.50 (emmamglass/Bacterial_Pathogens_GENRE_Database), a genome-scale metabolic model of Capnocytophaga sputigena. It holds 14 reactions and 15 genes.
The model file names no subsystems; reactions are grouped by the subsystem or pathway that their identifiers have in BiGG, VMH, KEGG or MetaCyc, so a group may be only a fragment of its pathway.
The model names genes by KEGG entries, such as chg:AXF12_07005. These are probably homologs, not this organism's own genes.

reaction | equation | compartment | EC | gene rule | PMID
NAD diphosphatase | H2O + NAD => AMP + 2 H+ + Nicotinamide ribonucleotide | cytosol | 3.6.1.22, 3.6.1.9 | chg:AXF12_07005 | -
Atp:Nicotinamide-Nucleotide Adenylyltransferase, Nucleus | ATP + Nicotinamide ribonucleotide <=> NAD + PPi | cytosol | 2.7.7.1, 2.7.7.18 | ten:LPB136_12850 or cspu:CGC55_00060 or bba:Bd3846 | -
ATP:N-ribosylnicotinamide 5'-phosphotransferase | N-Ribosylnicotinamide + ATP <=> ADP + H+ + Nicotinamide ribonucleotide | cytosol | 2.7.1.22 | ten:LPB136_12850 | -
Nicotinamide ribonucleotide phosphohydrolase | H2O + Nicotinamide ribonucleotide <=> Phosphate + N-Ribosylnicotinamide | cytosol | 3.1.3.5 | ibu:IB211_02953c or rai:RA0C_0648 or cspu:CGC55_03850 or mdv:C5Q96_06450 or cspu:CGC55_02205 | -
N-Ribosylnicotinamide:orthophosphate ribosyltransferase | Phosphate + N-Ribosylnicotinamide <=> H+ + Nicotinamide + Ribose 1-phosphate | cytosol | 2.4.2.1 | cspu:CGC55_14105 | -
Nicotinamidase | Nicotinamide + H2O <=> NH3 + Niacin | cytosol | 3.5.1.19, 3.5.1.4 | cspu:CGC55_01405 | -
Nicotinate Phosphoribosyltransferase | PPi + Nicotinate ribonucleotide <=> PRPP + Niacin | cytosol | 2.4.2.11 | cspu:CGC55_05935 | -
Nicotinate D-ribonucleoside:orthophosphate ribosyltransferase | Nicotinate D-ribonucleoside + Phosphate <=> H+ + Niacin + Ribose 1-phosphate | cytosol | 2.4.2.1 | cspu:CGC55_14105 | -
Rxnbwi-19.X | ATP + NAD <=> NADP + ADP + H+ | cytosol | 2.7.1.23 | cspu:CGC55_06900 | -
Quinolinate Synthase | Iminoaspartate + Glycerone-phosphate => Quinolinate + 2 H2O + Phosphate + H+ | cytosol | 2.5.1.72 | saga:M5M_19155 | -
Deamino-NAD+ nucleotidohydrolase | Deamido-NAD + H2O <=> AMP + 2 H+ + Nicotinate ribonucleotide | cytosol | 3.6.1.22, 3.6.1.9 | chg:AXF12_07005 | -
Atp:Nicotinamide-Nucleotide Adenylyltransferase, Nucleus | ATP + Nicotinate ribonucleotide => PPi + Deamido-NAD | cytosol | 2.7.7.1, 2.7.7.18 | ten:LPB136_12850 or cspu:CGC55_00060 or bba:Bd3846 | -
Nad(+) Synthetase | ATP + NH3 + Deamido-NAD => NAD + PPi + AMP + 2 H+ | cytosol | 6.3.1.5, 6.3.5.1 | cspu:CGC55_08015 | -
Nicotinate D-ribonucleotide phosphohydrolase | H2O + Nicotinate ribonucleotide => Nicotinate D-ribonucleoside + Phosphate | cytosol | 3.1.3.5 | ibu:IB211_02953c or rai:RA0C_0648 or cspu:CGC55_03850 or mdv:C5Q96_06450 or cspu:CGC55_02205 | -